One subsystem of Path2Models BMID000000141954, a genome-scale metabolic model of Salmonella typhimurium (strain 4/74): 52 reactions and 62 genes.
The model assigns no subsystems; reactions are grouped by the KEGG pathway of their KEGG reaction, so a group may be only a fragment of its pathway. Arrows are two-way because the pipeline did not curate directions.

reaction | equation | compartment | EC | gene rule | PMID
protoheme IX farnesyltransferase | H2O + heme b + Farnesyl diphosphate ⇌ diphosphate(3-) + ferroheme o | intracellular | 2.5.1.- | STM474_0459 or MetaCyc_GH9O_3135_MONOMER | -
L-glutamate:tRNA(Glu) ligase (AMP-forming) | ATP + L-glutamate + tRNA(Glu) ⇌ diphosphate(3-) + AMP + L-glutamyl-tRNA(Glu) | intracellular | 6.1.1.17, 6.1.1.24 | STM474_2516 or MetaCyc_GH9O_541_MONOMER | -
L-glutamate-semialdehyde: NADP+ oxidoreductase(L-glutamyl-tRNA(Glu)-forming) | H(+) + NADPH + L-glutamyl-tRNA(Glu) ⇌ (S)-4-amino-5-oxopentanoic acid zwitterion + NADP(+) + tRNA(Glu) | intracellular | 1.2.1.70 | STM474_1794 or MetaCyc_GH9O_1450_MONOMER | -
(S)-4-Amino-5-oxopentanoate 4,5-aminomutase | 5-aminolevulinate ⇌ (S)-4-amino-5-oxopentanoic acid zwitterion | intracellular | 5.4.3.8 | STM474_0211 or MetaCyc_GH9O_258_MONOMER | -
R05812 | H(+) + cobalt-precorrin-6A + NADPH ⇌ NADP(+) + cobalt-dihydro-precorrin 6 | intracellular | 1.3.1.54 | STM474_2111 | -
R07774 | CO(2) + S-adenosyl-L-homocysteine + cobalt-precorrin-7 ⇌ S-adenosyl-L-methionine + cobalt-dihydro-precorrin 6 | intracellular | 2.1.1.- | STM474_2116 | -
coproporphyrinogen-III:S-adenosyl-L-methionine oxidoreductase(decarboxylating) | 2 CO(2) + 2 5'-deoxyadenosine + protoporphyrinogen(2-) + 2 L-methionine zwitterion ⇌ 2 S-adenosyl-L-methionine + coproporphyrinogen III(4-) | intracellular | 1.3.99.22 | STM474_3252 or STM474_4182 or STM474_4189 or STM474_2554 or MetaCyc_GH9O_501_MONOMER or MetaCyc_GH9O_3859_MONOMER or MetaCyc_GH9O_4956_MONOMER | -
S-adenosyl-L-methionine:uroporphyrin-III C-methyltransferase | H(+) + 2 S-adenosyl-L-homocysteine + dihydrosirohydrochlorin ⇌ 2 S-adenosyl-L-methionine + uroporphyrinogen III(8-) | intracellular | 2.1.1.107 | STM474_3644 or STM474_4114 | -
S-adenosyl-L-methionine:cobalt-factor-II C20-methyltransferase | H(+) + S-adenosyl-L-homocysteine + cobalt-factor III ⇌ S-adenosyl-L-methionine + cobalt-sirohydrochlorin | intracellular | 2.1.1.151 | STM474_2109 | -
R05809 | S-adenosyl-L-homocysteine + cobalt-precorrin 4 ⇌ S-adenosyl-L-methionine + cobalt-precorrin 3 | intracellular | 2.1.1.131 | STM474_2112 | -
cobalt-precorrin-4 methyltransferase | H(+) + S-adenosyl-L-homocysteine + cobalt-precorrin 5 ⇌ S-adenosyl-L-methionine + cobalt-precorrin 4 | intracellular | 2.1.1.133 | STM474_2114 | -
S-adenosyl-L-methionine:precorrin-7 C15-methyltransferase (C-12-decarboxylating) | H(+) + S-adenosyl-L-homocysteine + cobalt-precorrin-8X ⇌ S-adenosyl-L-methionine + cobalt-precorrin-7 | intracellular | 2.1.1.196 | STM474_2115 | -
S-adenosyl-L-methionine:precorrin-4 C20-methyltransferase | H(+) + precorrin-3A(7-) + S-adenosyl-L-homocysteine ⇌ S-adenosyl-L-methionine + dihydrosirohydrochlorin | intracellular | 2.1.1.130 | STM474_2109 | -
S-adenosyl-L-methionine:precorrin-3B C17-methyltransferase | 2 H(+) + precorrin-4(8-) + S-adenosyl-L-homocysteine ⇌ precorrin-3B(7-) + S-adenosyl-L-methionine | intracellular | 2.1.1.131 | STM474_2112 | -
S-adenosyl-L-methionine:precorrin-4 C11 methyltransferase | H(+) + precorrin-5(8-) + S-adenosyl-L-homocysteine ⇌ precorrin-4(8-) + S-adenosyl-L-methionine | intracellular | 2.1.1.133 | STM474_2114 or MetaCyc_GH9O_1074_MONOMER | -
S-adenosyl-L-methionine:cobalt-precorrin-5B (C1)-methyltransferase | 2 H(+) + S-adenosyl-L-homocysteine + cobalt-precorrin-6A ⇌ S-adenosyl-L-methionine + Cobalt-precorrin 5B | intracellular | 2.1.1.195 | STM474_2117 | -
cobalt-precorrin 5A acylhydrolase | H(+) + acetaldehyde + Cobalt-precorrin 5B ⇌ 2 H(+) + H2O + cobalt-precorrin 5 | intracellular | 3.7.1.12 | STM474_2113 | -
S-Adenosyl-L-methionine:uroporphyrin-III C-methyltransferase | H(+) + NADH(2-) + sirohydrochlorin ⇌ NAD(+) + dihydrosirohydrochlorin | intracellular | 1.3.1.76, 2.1.1.107 | STM474_3644 | -
NADH:cob(III)alamine oxidoreductase | H(+) + 2 H2O + NAD(+) + 2 cob(II)alamin ⇌ 2 H(+) + NADH(2-) + 2 hydroxocobalamin | intracellular | 1.16.1.3 | STM474_4158 | -
sirohydrochlorin cobalt-lyase | H(+) + cobalt-sirohydrochlorin ⇌ Co(2+) + sirohydrochlorin | intracellular | 4.99.1.3 | STM474_2110 | -
hydrogenobyrinic-acid-a,c-diamide:cobalt cobalt-ligase (ADP-forming) | H2O + ATP + Co(2+) + hydrogenobyrinate a,c-diamide ⇌ 3 H(+) + ADP + phosphate + cob(II)yrinic acid a,c diamide(4-) | intracellular | 6.6.1.2 | - | -
cobyrinate:L-glutamine amido-ligase (ADP-forming) | 2 H(+) + 2 ADP + 2 L-glutamate + 2 phosphate + cob(II)yrinic acid a,c diamide(4-) ⇌ cob(II)yrinate(6-) + 2 H2O + 2 ATP + 2 L-glutamine zwitterion | intracellular | 6.3.5.11 | STM474_2120 | -
R05814 | cob(II)yrinate(6-) ⇌ cobalt-precorrin-8X | intracellular | 5.4.1.2 | STM474_2118 | -
R05224 | 2 H2O + 2 ATP + 2 L-glutamine zwitterion + hydrogenobyrinate ⇌ 2 H(+) + 2 ADP + 2 L-glutamate + 2 phosphate + hydrogenobyrinate a,c-diamide | intracellular | 6.3.5.9 | STM474_2120 or MetaCyc_GH9O_1068_MONOMER | -
R05225 | 4 H(+) + 4 ADP + adenosylcobyrate + 4 L-glutamate + 4 phosphate ⇌ adenosylcob(III)yrinate a,c-diamide + 4 H2O + 4 ATP + 4 L-glutamine zwitterion | intracellular | 6.3.5.10 | STM474_2104 or MetaCyc_GH9O_1084_MONOMER | -
ATP:cob(I)yrinic acid-a,c-diamide Cobeta-adenosyltransferase | H(+) + ATP + Cob(I)yrinate a,c diamide ⇌ adenosylcob(III)yrinate a,c-diamide + triphosphate(4-) | intracellular | 2.5.1.17 | STM474_1735 | -
ATP:cobinamide Cobeta-adenosyltransferase | H(+) + cob(I)inamide + ATP ⇌ triphosphate(4-) + adenosylcobinamide | intracellular | 2.5.1.17 | STM474_1735 or MetaCyc_GH9O_1523_MONOMER | -
R05221 | H(+) + ADP + adenosylcobinamide phosphate(1-) ⇌ ATP + adenosylcobinamide | intracellular | 2.7.1.156 | STM474_2103 or MetaCyc_GH9O_1085_MONOMER | -
R06558 | H(+) + GTP + adenosylcobinamide ⇌ H(+) + GDP(2-) + adenosylcobinamide phosphate(1-) | intracellular | 2.7.1.156 | STM474_2103 | -
R05222 | H(+) + GTP + adenosylcobinamide phosphate(1-) ⇌ diphosphate(3-) + adenosylcobinamide-GDP | intracellular | 2.7.7.62 | STM474_2103 or MetaCyc_GH9O_1085_MONOMER | -
R05223 | H(+) + GMP(3-) + adenosylcobalamin ⇌ adenosylcobinamide-GDP + alpha-ribazole | intracellular | 2.7.8.26 | STM474_2102 or MetaCyc_GH9O_1086_MONOMER | -
R04594 | alpha-ribazole + phosphate ⇌ alpha-ribazole 5'-phosphate(2-) + H2O | intracellular | 3.1.3.73 | STM474_0664 or MetaCyc_GH9O_2900_MONOMER | -
Nicotinate-nucleotide:dimethylbenzimidazole phospho-D-ribosyltransferase | H(+) + alpha-ribazole 5'-phosphate(2-) + nicotinate ⇌ 5,6-dimethylbenzimidazole + nicotinate beta-D-ribonucleotide | intracellular | 2.4.2.21 | STM474_2101 or MetaCyc_GH9O_1087_MONOMER | -
adenosylcobyric acid:(R)-1-aminopropan-2-yl phosphate ligase | H(+) + ADP + adenosylcobinamide phosphate(1-) + phosphate ⇌ (R)-1-ammoniopropan-2-yl phosphate(1-) + ATP + adenosylcobyrate | intracellular | 6.3.1.10 | STM474_2119 or MetaCyc_GH9O_1069_MONOMER | -
adenosylcobyric acid:(R)-1-aminopropan-2-ol ligase (ADP-forming) | H(+) + adenosylcobinamide + ADP + phosphate ⇌ (2R)-2-hydroxypropylammonium + ATP + adenosylcobyrate | intracellular | 6.3.1.10 | STM474_2119 | -
adenosylcobinamide amidohydrolase | H2O + adenosylcobinamide ⇌ (2R)-2-hydroxypropylammonium + adenosylcobyrate | intracellular | 3.5.1.90 | STM474_2119 | -
L-threonine-O-3-phosphate carboxy-lyase | H(+) + O-phosphonato-L-threonine(2-) ⇌ CO(2) + (R)-1-ammoniopropan-2-yl phosphate(1-) | intracellular | 4.1.1.81 | STM474_0665 or MetaCyc_GH9O_2899_MONOMER | -
Coproporphyrinogen:oxygen oxidoreductase(decarboxylating) | 2 H(+) + dioxygen + coproporphyrinogen III(4-) ⇌ 2 CO(2) + 2 H2O + protoporphyrinogen(2-) | intracellular | 1.3.3.3 | STM474_2554 or STM474_3252 or STM474_4182 or STM474_4189 or MetaCyc_GH9O_501_MONOMER or MetaCyc_GH9O_3859_MONOMER or MetaCyc_GH9O_4956_MONOMER | -
Uroporphyrinogen-III carboxy-lyase | 4 H(+) + uroporphyrinogen III(8-) ⇌ 4 CO(2) + coproporphyrinogen III(4-) | intracellular | 4.1.1.37 | STM474_4353 or MetaCyc_GH9O_5146_MONOMER | -
Uroporphyrinogen I carboxy-lyase | 4 H(+) + uroporphyrinogen I ⇌ 4 CO(2) + coproporphyrinogen I | intracellular | 4.1.1.37 | STM474_4353 or MetaCyc_GH9O_5146_MONOMER | -
protoporphyrinogen IX:menaquinone oxidoreductase | Protoporphyrin + 3 Menaquinol ⇌ protoporphyrinogen(2-) + 3 Menaquinone | intracellular | 1.3.5.3 | STM474_4165 | -
protoporphyrinogen-IX:oxygen oxidoreductase | 3 hydrogen peroxide + Protoporphyrin ⇌ protoporphyrinogen(2-) + 3 dioxygen | intracellular | 1.3.3.4 | STM474_4165 or MetaCyc_GH9O_4933_MONOMER | -
Fe(II):oxygen oxidoreductase | 4 H(+) + 4 Fe(2+) + dioxygen ⇌ 4 Fe(3+) + 2 H2O | intracellular | 1.16.3.1 | STM474_1967 | -
ATP:cob(I)alamin Co-beta-adenosyltransferase | H(+) + ATP + cob(I)alamin ⇌ triphosphate(4-) + adenosylcobalamin | intracellular | 2.5.1.17 | STM474_2570 or MetaCyc_GH9O_1523_MONOMER | -
S-Adenosyl-L-methionine:uroporphyrin-III C-methyltransferase | H(+) + 2 H(+) + siroheme ⇌ Fe(2+) + sirohydrochlorin | intracellular | 4.99.1.4 | STM474_3644 or MetaCyc_GH9O_4317_MONOMER | -
protoheme ferro-lyase (protoporphyrin-forming) | 2 H(+) + heme b ⇌ Fe(2+) + Protoporphyrin | intracellular | 4.99.1.1 | STM474_0510 or MetaCyc_GH9O_3072_MONOMER | -
Hydroxymethylbilane hydro-lyase(cyclizing) | H2O + uroporphyrinogen III(8-) ⇌ preuroporphyrinogen(8-) | intracellular | 4.2.1.75 | STM474_4115 | -
porphobilinogen:(4-[2-carboxyethyl]-3-[carboxymethyl]pyrrol-2-yl)methyltransferase (hydrolysing) | H2O + 4 porphobilinogen(1-) ⇌ 4 NH4(+) + preuroporphyrinogen(8-) | intracellular | 2.5.1.61, 4.2.1.24, 4.3.1.8 | STM474_4116 | -
precorrin-6Y:NADP+ oxidoreductase | H(+) + H(+) + precorrin-6A + NADPH ⇌ NADP(+) + precorrin-6B | intracellular | 1.3.1.54 | STM474_2111 | -
5-aminolevulinate hydro-lyase (adding 5-aminolevulinate and cyclizing; porphobilinogen-forming) | H(+) + 2 H2O + porphobilinogen(1-) ⇌ 2 5-aminolevulinate | intracellular | 4.2.1.24 | STM474_0387 or MetaCyc_GH9O_3217_MONOMER | -
Precorrin 8X 11,12-methylmutase | H(+) + precorrin-8X(7-) ⇌ hydrogenobyrinate | intracellular | 5.4.1.2 | STM474_2118 or MetaCyc_GH9O_1070_MONOMER | -
ATP:L-threonine O-phosphotransferase | H(+) + O-phosphonato-L-threonine(2-) + ADP ⇌ L-threonine zwitterion + ATP | intracellular | 2.7.1.177 | STM474_2143 | -

Subsystem: Porphyrin and chlorophyll metabolism